AGORA2 Klebsiella sp M5al: Cholesterol metabolism
Organism: Klebsiella sp M5al
4 reactions and 3 genes.
Reactions are grouped by the subsystem they have in other AGORA2 strains.

- Dimethylallyl diphosphate + Isopentenyl diphosphate → Geranyl diphosphate + Diphosphate in the cytoplasm. Dimethylallyltranstransferase (EC 2.5.1.1), encoded by Klebsiella_sp_M5al__.RAST.CDS.1245 and unknown gene and Klebsiella_sp_M5al__.RAST.CDS.5041 and unknown gene.
- Geranyl diphosphate + Isopentenyl diphosphate → Farnesyl diphosphate + Diphosphate in the cytoplasm. Geranyltranstransferase (EC 2.5.1.10), encoded by Klebsiella_sp_M5al__.RAST.CDS.1245 and Klebsiella_sp_M5al__.RAST.CDS.5041 and unknown genes.
- Farnesyl diphosphate + Isopentenyl diphosphate → 2-trans,6-trans,10-trans-geranylgeranyl diphosphate(3-) + Diphosphate in the cytoplasm. Farnesyltranstransferase (EC 2.5.1.29), encoded by Klebsiella_sp_M5al__.RAST.CDS.5041.
- Farnesyl diphosphate + Isopentenyl diphosphate → Diphosphate + trans,trans,cis-Geranylgeranyl diphosphate in the cytoplasm. Farnesyltranstransferase (Trans, Trans, Cis-Geranylgeranyl Diphosphate-Generating) (EC 2.5.1.-), encoded by Klebsiella_sp_M5al__.RAST.CDS.1019.